Pyrimidine synthesis in Escherichia coli MP021566 1
Subsystem of AGORA2 Escherichia coli MP021566 1, a genome-scale metabolic model of Escherichia coli MP021566 1, version 2.01. It holds 23 reactions and 22 genes.

1. Carbamoyl-Phosphate Synthase (Glutamine-Hydrolysing), EC 6.3.5.5
   2 ATP + L-glutamine + H2O + Bicarbonate => 2 ADP + Carbamoyl phosphate + L-glutamate + 2 H+ + phosphate  (cytosol)
   Genes: 1116138.3.463_4.peg or 1116138.3.464_1.peg

2. aspartate carbamoyltransferase, EC 2.1.3.2
   L-aspartate + Carbamoyl phosphate => N-Carbamoyl-L-aspartate + H+ + phosphate  (cytosol)
   Genes: 1116138.3.302_5.peg

3. Dihydroorotase, EC 3.5.2.3
   (S)-dihydroorotate + H2O <=> N-Carbamoyl-L-aspartate + H+  (cytosol)
   Genes: 1116138.3.1601_6.peg

4. CTP Synthase (Glutamine), EC 6.3.4.2
   ATP + L-glutamine + H2O + UTP => ADP + CTP + L-glutamate + 2 H+ + phosphate  (cytosol)
   Genes: 1116138.3.3654_19.peg

5. dihydoorotic acid dehydrogenase (quinone8), EC 1.3.5.2
   (S)-dihydroorotate + Ubiquinone-8 => Orotate + Ubiquinol-8  (cytosol)
   Genes: 1116138.3.1475_12.peg

6. Orotidine-5-phosphate pyrophosphate phosphoribosyltransferase, EC 2.4.2.10
   Orotate + 5-Phospho-alpha-D-ribose 1-diphosphate => Orotidine 5-phosphate + Diphosphate  (cytosol)
   Genes: 1116138.3.4574_13.peg

7. Orotidine-5-Phosphate Decarboxylase, EC 4.1.1.23
   H+ + Orotidine 5-phosphate => CO2 + UMP  (cytosol)
   Genes: 1116138.3.1858_14.peg

8. dihydroorotic acid (menaquinone-8), EC 1.3.5.2
   (S)-dihydroorotate + Menaquinone 8 => Menaquinol 8 + Orotate  (cytosol)
   Genes: 1116138.3.1475_12.peg

9. Uridine Kinase (ATP:Uridine), EC 2.7.1.213, 2.7.1.48
   ATP + Uridine => ADP + H+ + UMP  (cytosol)
   Genes: ECMP0215661_RS10020 or WP_001295424.1 or (WP_001394715.1 or ECMP0215661_RS06400)

10. cytidine kinase (dCTP:Cytidine), EC 2.7.1.48
   Cytidine + dCTP => CMP + dCDP + H+  (cytosol)
   Genes: ECMP0215661_RS10020 or (WP_001394715.1 or ECMP0215661_RS06400)

11. cytidine kinase (dUTP:Cytidine), EC 2.7.1.48
   Cytidine + dUTP => CMP + dUDP + H+  (cytosol)
   Genes: ECMP0215661_RS10020 or (ECMP0215661_RS06400 or WP_001394715.1)

12. cytidine kinase (dATP:Cytidine), EC 2.7.1.48
   Cytidine + dATP => CMP + dADP + H+  (cytosol)
   Genes: ECMP0215661_RS10020 or (ECMP0215661_RS06400 or WP_001394715.1)

13. cytidine kinase (dGTP:Cytidine), EC 2.7.1.48
   Cytidine + dGTP => CMP + dGDP + H+  (cytosol)
   Genes: ECMP0215661_RS10020 or (WP_001394715.1 or ECMP0215661_RS06400)

14. cytidine kinase (dTTP:Cytidine), EC 2.7.1.48
   Cytidine + dTTP => CMP + dTDP + H+  (cytosol)
   Genes: ECMP0215661_RS10020 or (WP_001394715.1 or ECMP0215661_RS06400)

15. uridine kinase (GTP:Uridine), EC 2.7.1.48
   GTP + Uridine => GDP + H+ + UMP  (cytosol)
   Genes: ECMP0215661_RS10020 or WP_001295424.1 or (WP_001394715.1 or ECMP0215661_RS06400)

16. uridine kinase (ITP:Uridine), EC 2.7.1.48
   ITP(3-) + Uridine => H+ + IDP(3-) + UMP  (cytosol)
   Genes: ECMP0215661_RS10020 or WP_001295424.1 or (WP_001394715.1 or ECMP0215661_RS06400)

17. uridine kinase (UTP:Uridine), EC 2.7.1.48
   Uridine + UTP => H+ + UDP + UMP  (cytosol)
   Genes: ECMP0215661_RS10020 or (WP_001394715.1 or ECMP0215661_RS06400)

18. uridine kinase (dCTP:Uridine), EC 2.7.1.48
   dCTP + Uridine => dCDP + H+ + UMP  (cytosol)
   Genes: ECMP0215661_RS10020 or (WP_001394715.1 or ECMP0215661_RS06400)

19. uridine kinase (dUTP:Uridine), EC 2.7.1.48
   dUTP + Uridine => dUDP + H+ + UMP  (cytosol)
   Genes: ECMP0215661_RS10020 or (ECMP0215661_RS06400 or WP_001394715.1)

20. uridine kinase (dATP:Uridine), EC 2.7.1.48
   dATP + Uridine => dADP + H+ + UMP  (cytosol)
   Genes: ECMP0215661_RS10020 or (ECMP0215661_RS06400 or WP_001394715.1)

21. uridine kinase (dGTP:Uridine), EC 2.7.1.48
   dGTP + Uridine => dGDP + H+ + UMP  (cytosol)
   Genes: ECMP0215661_RS10020 or (WP_001394715.1 or ECMP0215661_RS06400)

22. uridine kinase (dTTP:Uridine), EC 2.7.1.48
   dTTP + Uridine => dTDP + H+ + UMP  (cytosol)
   Genes: ECMP0215661_RS10020 or (ECMP0215661_RS06400 or WP_001394715.1)

23. yUMP synthetase, EC 4.2.1.70
   alpha-D-Ribose 5-phosphate + uracil <=> H2O + Pseudouridine 5-phosphate  (cytosol)
   Genes: (ECMP0215661_RS08810 and ECMP0215661_RS04580) or (ECMP0215661_RS14895 and (WP_000079100.1 or ECMP0215661_RS07245) and ECMP0215661_RS14390 and ECMP0215661_RS09485 and ECMP0215661_RS20460 and (ECMP0215661_RS15315 or WP_000846343.1))

Genes: 1116138.3.302_5.peg, 1116138.3.463_4.peg, 1116138.3.464_1.peg, 1116138.3.3654_19.peg, 1116138.3.1475_12.peg, 1116138.3.1601_6.peg, 1116138.3.1858_14.peg, 1116138.3.4574_13.peg, ECMP0215661_RS10020, WP_001295424.1, WP_001394715.1, ECMP0215661_RS06400, ECMP0215661_RS08810, ECMP0215661_RS04580, ECMP0215661_RS14895, WP_000079100.1, ECMP0215661_RS07245, ECMP0215661_RS14390, ECMP0215661_RS09485, ECMP0215661_RS20460, ECMP0215661_RS15315, WP_000846343.1